Peptoniphilus_7 (cgj-tang/MAMBO_MCMC_run): Methane metabolism
Organism: an organism or community that the file does not name
3 reactions and 3 genes.
The model file names no subsystems; reactions are grouped by the subsystem or pathway that their identifiers have in BiGG, VMH, KEGG or MetaCyc, so a group may be only a fragment of its pathway.

1. D-Fructose-1,6-bisphosphate D-glyceraldehyde-3-phosphate-lyase, EC 4.1.2.13
   D-fructose-1,6-bisphosphate <-> Glycerone-phosphate + Glyceraldehyde3-phosphate  (cytosol_0)
   Genes: kb|g.3437.peg.1539

2. ATP:D-fructose-6-phosphate 1-phosphotransferase, EC 2.7.1.11
   ATP + D-fructose-6-phosphate <-> ADP + D-fructose-1,6-bisphosphate  (cytosol_0)
   Genes: kb|g.3437.peg.880

3. D-Fructose-1,6-bisphosphate 1-phosphohydrolase, EC 3.1.3.11
   H2O + D-fructose-1,6-bisphosphate -> Phosphate + H+ + D-fructose-6-phosphate  (cytosol_0)
   Genes: kb|g.3437.peg.854